Tryptophan metabolism in Bacillus cereus BAG1X1 1
Subsystem of AGORA2 Bacillus cereus BAG1X1 1, a genome-scale metabolic model of Bacillus cereus BAG1X1 1, version 2.01. It holds 21 reactions and 46 genes.

1. Acetyl Coenzyme A C-Acetyltransferase, EC 2.3.1.9
   2 Acetyl-CoA <-> Acetoacetyl-CoA + Coenzyme A  (cytosol)
   Genes: ICC_RS01145 or (ICC_RS02730 or ICC_RS09635 or ICC_RS07550) or (ICC_RS02730 or WP_001206331.1 or WP_016079636.1 or WP_000552075.1 or ICC_RS07550 or ICC_RS09635 or WP_016080664.1)

2. 2-Aminomuconate Reductase, EC 1.5.1.-
   2-aminomuconate(2-) + Water + proton + Nicotinamide adenine dinucleotide phosphate - reduced -> 2-oxoadipate(2-) + Nicotinamide adenine dinucleotide phosphate + Ammonium  (cytosol)
   Genes: WP_000259556.1

3. anthranilate synthase, EC 4.1.3.27
   chorismate + L-glutamine -> anthranilate + L-glutamate + proton + Pyruvate  (cytosol)
   Genes: 1053170.3.4378_2.peg or 1053170.3.4379_1.peg

4. anthranilate phosphoribosyltransferase, EC 2.4.2.18
   anthranilate + 5-Phospho-alpha-D-ribose 1-diphosphate -> Diphosphate + N-(5-Phospho-D-ribosyl)anthranilate  (cytosol)
   Genes: 1053170.3.4377_5.peg

5. phosphoribosylanthranilate isomerase, EC 5.3.1.24
   N-(5-Phospho-D-ribosyl)anthranilate <-> 1-(2-Carboxyphenylamino)-1-deoxy-D-ribulose 5-phosphate  (cytosol)
   Genes: 1053170.3.4375_6.peg

6. indole-3-glycerol-phosphate synthase, EC 4.1.1.48
   1-(2-Carboxyphenylamino)-1-deoxy-D-ribulose 5-phosphate + proton -> C-(3-Indolyl)-glycerol 3-phosphate + Carbon dioxide + Water  (cytosol)
   Genes: 1053170.3.4376_9.peg

7. tryptophan synthase (indoleglycerol phosphate), EC 4.2.1.20
   C-(3-Indolyl)-glycerol 3-phosphate + L-serine -> Glyceraldehyde 3-phosphate + Water + L-tryptophan  (cytosol)
   Genes: 1053170.3.4373_10.peg or 1053170.3.4374_11.peg

8. (1S,2R)-1-C-(indol-3-yl)glycerol 3-phosphate, EC 4.2.1.20
   C-(3-Indolyl)-glycerol 3-phosphate <-> Glyceraldehyde 3-phosphate + Indole  (cytosol)
   Genes: (ICC_RS21235 and ICC_RS21240) or ICC_RS05355

9. tryptophan synthase (indole), EC 4.2.1.122, 4.2.1.20
   Indole + L-serine -> Water + L-tryptophan  (cytosol)
   Genes: (ICC_RS21235 and ICC_RS21240) or ICC_RS05355

10. Tryptophan 2-monooxygenase, EC 1.13.12.3
   O2 + L-tryptophan -> Carbon dioxide + Water + Indole-3-acetamide  (cytosol)
   Genes: ICC_RS18155 or ICC_RS17695

11. L-Tryptophan:Oxygen 2, 3-Oxidoreductase (Decyclizing), EC 1.13.11.11, 1.13.11.52
   O2 + L-tryptophan -> N-formyl-L-kynurenine  (cytosol)
   Genes: (WP_016081331.1 or ICC_RS13810) or (ICC_RS13810 or WP_016081331.1)

12. N-Formyl-L-Kynurenine Amidohydrolase, EC 3.5.1.9
   N-formyl-L-kynurenine + Water -> L-kynurenine + Formate + proton  (cytosol)
   Genes: ICC_RS13805 or WP_016081330.1

13. Kynurenine 3-Monooxygenase, EC 1.14.13.9
   L-kynurenine + proton + Nicotinamide adenine dinucleotide phosphate - reduced + O2 -> Water + 3-hydroxy-L-kynurenine + Nicotinamide adenine dinucleotide phosphate  (cytosol)
   Genes: ICC_RS13900

14. 3-Hydroxy-L-Kynurenine Hydrolase, EC 3.7.1.3
   Water + 3-hydroxy-L-kynurenine -> 3-hydroxyanthranilate + L-alanine  (cytosol)
   Genes: WP_016081329.1 or ICC_RS13800

15. Catalase, EC 1.11.1.6
   2 3-hydroxyanthranilate + 4 O2 -> Cinnavalininate + 2 Hydrogen peroxide + 4 proton + 2 superoxide  (cytosol)
   Genes: WP_016082491.1 or ICC_RS12520 or ICC_RS03820 or WP_016081126.1 or ICC_RS21665

16. anthranilate synthase 2, EC 4.1.3.27
   chorismate + Ammonium -> anthranilate + Water + proton + Pyruvate  (cytosol)
   Genes: (ICC_RS21260 and ICC_RS21265) or (WP_016081728.1 or ICC_RS16030)

17. 5-(2-Formylethyl)-4,6-dihydroxypicolinate: NADP+ Oxidoreductase
   5-(beta-Formylethyl)-4,6-dihydroxypicolinate + Water + Nicotinamide adenine dinucleotide phosphate <-> 5-(beta-Carboxyethyl)-4,6-dihydroxypicolinate + 2 proton + Nicotinamide adenine dinucleotide phosphate - reduced  (cytosol)
   Genes: ICC_RS15675 or ICC_RS08750 or WP_016080543.1 or WP_016081670.1

18. 5-(2-Formylethyl)-4,6-dihydroxypicolinate: NAD+ Oxidoreductase
   5-(beta-Formylethyl)-4,6-dihydroxypicolinate + Water + Nicotinamide adenine dinucleotide <-> 5-(beta-Carboxyethyl)-4,6-dihydroxypicolinate + 2 proton + Nicotinamide adenine dinucleotide - reduced  (cytosol)
   Genes: WP_016080543.1 or WP_016081670.1 or ICC_RS15675 or ICC_RS08750

19. 3-Hydroxy-L-glutamate 1-carboxy-lyase
   3-Hydroxy-L-glutamate + proton <-> 4-Amino-3-hydroxybutanoate + Carbon dioxide  (cytosol)
   Genes: ICC_RS22340 or WP_016081650.1

20. Picolinic Acid Decarboxylase, EC 4.1.1.45
   cis,cis-2-amino-3-(3-oxoprop-1-enyl)but-2-enedioate + proton -> 2-aminomuconate 6-semialdehyde(1-) + Carbon dioxide  (cytosol)
   Genes: WP_016079985.1

21. serotonin O-methyltransferase
   5-Methyltetrahydrofolate + Serotonin <-> 5-Methoxytryptamine + proton + 5,6,7,8-Tetrahydrofolate  (cytosol)
   Genes: ICC_RS21400 or WP_016082457.1